Glycerophospholipid metabolism in Clostridium saccharoperbutylacetonicum N1-4(HMT)
Subsystem of Path2Models BMID000000142077, a genome-scale metabolic model of Clostridium saccharoperbutylacetonicum N1-4(HMT). It holds 22 reactions and 19 genes.
The model assigns no subsystems; reactions are grouped by the KEGG pathway of their KEGG reaction, so a group may be only a fragment of its pathway. Arrows are two-way because the pipeline did not curate directions.

1. CDP-diacylglycerol:L-serine 3-phosphatidyltransferase, EC 2.7.8.8
   H(+) + CMP + 3-sn-phosphatidyl-L-serine ⇌ a CDP-diacylglycerol + L-serine  (intracellular)
   Genes: Cspa_c51360
   KEGG R01800

2. CTP:phosphatidate cytidyltransferase, EC 2.7.7.41
   H(+) + diphosphate(3-) + a CDP-diacylglycerol ⇌ H(+) + a 1,2-diacylglycerol-3-phosphate + CTP(3-)  (intracellular)
   Genes: Cspa_c13310
   KEGG R01799

3. acyl-CoA:1-acyl-sn-glycerol-3-phosphate 2-O-acyltransferase, EC 2.3.1.51
   a 1,2-diacylglycerol-3-phosphate + CoA ⇌ 1-acyl-sn-glycerol 3-phosphate + acyl-CoA  (intracellular)
   Genes: Cspa_c30360 or Cspa_c51290 or Cspa_c57440
   KEGG R02241

4. acyl-CoA:sn-glycerol-3-phosphate 1-O-acyltransferase, EC 2.3.1.15
   CoA + 1-acyl-sn-glycerol 3-phosphate ⇌ acyl-CoA + sn-glycerol 3-phosphate(2-)  (intracellular)
   Genes: Cspa_c13050 or Cspa_c35250
   KEGG R00851

5. sn-Glycero-3-phosphoethanolamine glycerophosphohydrolase, EC 3.1.4.2, 3.1.4.46
   H2O + sn-glycero-3-phosphoethanolamine zwitterion ⇌ H(+) + ethanolamine + sn-glycerol 3-phosphate(2-)  (intracellular)
   Genes: Cspa_c42440
   KEGG R01470

6. ethanolamine ammonia-lyase (acetaldehyde-forming), EC 4.3.1.7
   NH4(+) + acetaldehyde ⇌ ethanolamine  (intracellular)
   Genes: Cspa_c07220 or Cspa_c07240 or Cspa_c07250
   KEGG R00749

7. L-1-phosphatidylethanolamine:L-serine phosphatidyltransferase, EC 2.7.8.29
   ethanolamine + 3-sn-phosphatidyl-L-serine ⇌ sn-glycero-3-phosphoethanolamine zwitterion + L-serine  (intracellular)
   Genes: Cspa_c00330
   KEGG R07376

8. 1-Acyl-sn-glycero-3-phosphoethanolamine aldehydohydrolase, EC 3.1.1.5
   H2O + 1-acyl-sn-glycero-3-phosphoethanolamine ⇌ H(+) + sn-glycero-3-phosphoethanolamine zwitterion + fatty acid anion  (intracellular)
   Genes: Cspa_c31930
   KEGG R03416

9. L-2-Lysophosphatidylethanolamine aldehydohydrolase, EC 3.1.1.5
   H2O + 2-acyl-sn-glycero-3-phosphoethanolamine ⇌ sn-glycero-3-phosphoethanolamine zwitterion + fatty acid anion  (intracellular)
   Genes: Cspa_c31930
   KEGG R03417

10. R02744, EC 3.1.1.5
   H2O + 2-acylglycerophosphocholine ⇌ H(+) + L-alpha-glycerophosphocholine + fatty acid anion  (intracellular)
   Genes: Cspa_c31930
   KEGG R02744, R02747

11. 1-Acyl-sn-glycero-3-phosphocholine acylhydrolase, EC 3.1.1.4, 3.1.1.5
   H2O + 1-acylglycerophosphocholine ⇌ L-alpha-glycerophosphocholine + fatty acid anion  (intracellular)
   Genes: Cspa_c31930
   KEGG R02746, R07291

12. sn-Glycero-3-phosphocholine glycerophosphohydrolase, EC 3.1.4.2, 3.1.4.46
   H2O + L-alpha-glycerophosphocholine ⇌ H(+) + sn-glycerol 3-phosphate(2-) + choline  (intracellular)
   Genes: Cspa_c42440
   KEGG R01030

13. sn-Glycerol-3-phosphate:NAD+ 2-oxidoreductase, EC 1.1.1.261, 1.1.1.8, 1.1.1.94
   H(+) + NADH(2-) + glycerone phosphate ⇌ sn-glycerol 3-phosphate(2-) + NAD(+)  (intracellular)
   Genes: Cspa_c12730
   KEGG R00842

14. sn-Glycerol-3-phosphate:NADP+ 2-oxidoreductase, EC 1.1.1.261, 1.1.1.94
   H(+) + NADPH + glycerone phosphate ⇌ NADP(+) + sn-glycerol 3-phosphate(2-)  (intracellular)
   Genes: Cspa_c12730
   KEGG R00844

15. sn-Glycerol-3-phosphate:(acceptor) 2-oxidoreductase, EC 1.1.5.3, 1.1.99.5
   H(+) + sn-glycerol 3-phosphate(2-) + FAD ⇌ H(+) + FADH2 + glycerone phosphate  (intracellular)
   Genes: Cspa_c08080
   KEGG R00848

16. CDP-diacylglycerol:sn-glycerol-3-phosphate 3-phosphatidyltransferase, EC 2.7.8.5
   H(+) + CMP + 3-(3-sn-phosphatidyl)-sn-glycerol 1-phosphate ⇌ a CDP-diacylglycerol + sn-glycerol 3-phosphate(2-)  (intracellular)
   Genes: Cspa_c13530 or Cspa_c30440
   KEGG R01801

17. CDP-diacylglycerol:phosphatidylglycerol 3-phosphatidyltransferase, EC 2.7.8.-, 2.7.8.5
   H(+) + CMP + a cardiolipin ⇌ a CDP-diacylglycerol + sn-glycerol 3-phosphate(2-)  (intracellular)
   Genes: Cspa_c53140
   KEGG R02030

18. R07390, EC 2.7.8.-
   alditol + a cardiolipin ⇌ 2 sn-glycerol 3-phosphate(2-)  (intracellular)
   Genes: Cspa_c53140
   KEGG R07390

19. Phsophatidyl-L-serine carboxy-lyase, EC 4.1.1.65
   H(+) + 3-sn-phosphatidyl-L-serine ⇌ CO(2) + sn-glycero-3-phosphoethanolamine zwitterion  (intracellular)
   Genes: Cspa_c00330
   KEGG R02055

20. ATP:1,2-diacylglycerol 3-phosphotransferase, EC 2.7.1.107
   H(+) + a 1,2-diacylglycerol-3-phosphate + ADP ⇌ ATP + 1,2-diacyl-sn-glycerol  (intracellular)
   Genes: Cspa_c09320
   KEGG R02240

21. 1,2-diacyl-sn-glycerol 3-phosphate phosphohydrolase, EC 3.1.3.4, 3.1.3.81
   1,2-diacyl-sn-glycerol + phosphate ⇌ a 1,2-diacylglycerol-3-phosphate + H2O  (intracellular)
   Genes: Cspa_c09320
   KEGG R02239

22. CTP:1,2-diacyl-sn-glycerol 3-phosphotransferase, EC 2.7.1.174
   H(+) + a 1,2-diacylglycerol-3-phosphate + CDP ⇌ 1,2-diacyl-sn-glycerol + CTP(3-)  (intracellular)
   Genes: Cspa_c09320
   KEGG R09944

Genes: Cspa_c51360, Cspa_c30360, Cspa_c51290, Cspa_c57440, Cspa_c13050, Cspa_c35250, Cspa_c09320, Cspa_c42440, Cspa_c12730, Cspa_c08080, Cspa_c07220, Cspa_c07240, Cspa_c07250, Cspa_c31930, Cspa_c13310, Cspa_c00330, Cspa_c13530, Cspa_c30440, Cspa_c53140